Histidine metabolism in Enterococcus faecium TC 6
Subsystem of AGORA2 Enterococcus faecium TC 6, a genome-scale metabolic model of Enterococcus faecium TC 6, version 2.01. It holds 3 reactions and 3 genes.

- N-Formimidoyl-L-glutamate + H2O + H+ => Formamide + L-glutamate in the cytosol. formimidoylglutamase (EC 3.5.3.8), encoded by EFZG_RS12910.
- H2O + L-Histidinol phosphate => L-Histidinol + phosphate in the cytosol. histidinol-phosphatase (EC 3.1.3.15), encoded by 565666.3.76_11.peg.
- H2O + N-Formyl-L-aspartate <=> L-aspartate + Formate in the cytosol. N-Formyl-L-aspartate amidohydrolase, encoded by EFZG_RS14865.